One subsystem of ACHN_Zielinski_2017_core (PhysiCelldFBA/dfba_sbml_models), a genome-scale metabolic model of Homo sapiens: 12 reactions and 15 genes.
The model file names no subsystems; reactions are grouped by the subsystem or pathway that their identifiers have in BiGG, VMH, KEGG or MetaCyc, so a group may be only a fragment of its pathway.

1. phosphatidate cytidylyltransferase
   CTP + H+ + phosphatidic acid (homo sapiens) => CDP diacylglycerol (homo sapiens) + Diphosphate  (cytosol)
   Genes: CDS1

2. phosphatidylinositol synthase (Homo sapiens)
   CDP diacylglycerol (homo sapiens) + myo-Inositol <=> CMP + H+ + phosphatidylinositol (homo sapiens)  (cytosol)
   Genes: CDIPT or CDIPT

3. cardiolipin synthase (homo sapiens)
   CDP diacylglycerol (homo sapiens) + phosphatidylglycerol (homo sapiens) => cardiolipin (homo sapiens) + CMP + H+  (cytosol)
   Genes: CRLS1

4. phosphatidyl-CMP: glycerophosphate phosphatidyltransferase
   CDP diacylglycerol (homo sapiens) + Glycerol 3-phosphate => CMP + H+ + phosphatidyl glycerol phosphate (homo sapiens)  (cytosol)
   Genes: PGS1

5. Phosphatidylglycerol phosphate phosphatase (homo sapiens)
   H2O + phosphatidyl glycerol phosphate (homo sapiens) => phosphatidylglycerol (homo sapiens) + Phosphate  (cytosol)

6. glycerol-3-phosphate dehydrogenase (NAD), EC 1.1.1.8, 1.1.1.94
   Dihydroxyacetone phosphate + H+ + NADH => Glycerol 3-phosphate + NAD+  (cytosol)
   Genes: GPD1

7. Phosphatidylserine decarboxylase
   H+ + phosphatidylserine (homo sapiens) => CO2 + phosphatidylethanolamine (homo sapiens)  (mitochondrion)
   Genes: PISD

8. choline phosphotransferase
   CDPcholine + diacylglycerol (homo sapiens) => CMP + H+ + Phosphatidylcholine (homo sapiens)  (cytosol)
   Genes: CEPT1 or CHPT1

9. phospholipase A2
   H2O + Phosphatidylcholine (homo sapiens) => R total 2 position + H+ + lysophosphatidylcholine (homo sapiens)  (cytosol)
   Genes: PLA2G6 or PLA2G6 or PLA2G2A

10. Phosphatidylserine synthase homo sapiens
   Phosphatidylcholine (homo sapiens) + L-Serine <=> Choline + phosphatidylserine (homo sapiens)  (cytosol)
   Genes: PTDSS1

11. Choline kinase, EC 2.7.1.32
   ATP + Choline => ADP + Choline phosphate + H+  (cytosol)
   Genes: CHKA or CHKA or CHKB or CHKB

12. choline phosphate cytididyltransferase, EC 2.7.7.15
   Choline phosphate + CTP + H+ => CDPcholine + Diphosphate  (cytosol)
   Genes: PCYT1A or PCYT1B

Subsystem: Glycerophospholipid metabolism